Arginine and proline metabolism in Escherichia coli 042
Subsystem of Escherichia coli 042 (maitevs/proyecto_redes), a genome-scale metabolic model of Escherichia coli 042. It holds 46 reactions and 77 genes.
The model file names no subsystems; reactions are grouped by the subsystem or pathway that their identifiers have in BiGG, VMH, KEGG or MetaCyc, so a group may be only a fragment of its pathway.

1. Adenosylmethionine Decarboxylase (ADMDC), EC 4.1.1.50
   S-Adenosyl-L-methionine + H+ -> S-Adenosylmethioninamine + CO2  (cytosol)
   Genes: EC042_RS00655

2. Spermidine Synthase (SPMS), EC 2.5.1.16
   S-Adenosylmethioninamine + Putrescine -> 5-Methylthioadenosine + H+ + Spermidine  (cytosol)
   Genes: WP_000818425.1 or EC042_RS00660

3. Methylthioadenosine nucleosidase (MTAN), EC 3.2.2.16, 3.2.2.9
   5-Methylthioadenosine + H2O -> 5-Methylthio-D-ribose + Adenine  (cytosol)
   Genes: EC042_RS00850 and EC042_RS00850

4. Glutathionylspermidine synthetase (GSPMDS), EC 6.3.1.8, 6.3.1.9
   ATP-energy + Reduced glutathione + Spermidine -> 2 H+ + ADP + phosphate + Glutathionylspermidine  (cytosol)
   Genes: EC042_RS17495

5. Glutathionylspermidine amidase (GSPMDA), EC 3.5.1.-, 3.5.1.78
   H2O + Glutathionylspermidine + H+ -> Reduced glutathione + Spermidine  (cytosol)
   Genes: EC042_RS17495

6. Spermidine acetyltransferase (SPMDAT1), EC 2.3.1.57
   Acetyl-CoA + Spermidine -> CoA + H+ + N(1)-acetylspermidinium(2+)  (cytosol)
   Genes: WP_001138584.1 or EC042_RS09205

7. Spermidine acetyltransferase (N8) (SPMDAT2), EC 2.3.1.57, 2.6.1.29
   Acetyl-CoA + Spermidine -> CoA + H+ + N(8)-acetylspermidinium(2+)  (cytosol)
   Genes: EC042_RS09205 or WP_001138584.1

8. Spermidine:putrescine 4-aminobutyltransferase (PSCNABT)
   Putrescine + Spermidine <-> Trimethylenediaminium + Homospermidine  (cytosol)
   Genes: EC042_RS23010 or WP_001389933.1

9. Putrescine:putrescine 4-aminobutyltransferase (ammonia-forming) (PTRCABT)
   2 Putrescine <-> Homospermidine + Ammonium  (cytosol)
   Genes: WP_001389933.1 or EC042_RS23010

10. Amidase (AMID), EC 3.5.1.4
   4-Guanidinobutanamide + H2O -> 4-Guanidinobutanoate + Ammonium  (cytosol)
   Genes: EC042_RS01280

11. L-Arginine:glycine amidinotransferase (ARGAMDTR)
   4-Aminobutanoate + L-arginine <-> 4-Guanidinobutanoate + L-Ornithine  (cytosol)
   Genes: EC042_RS14255 or EC042_RS04795 or EC042_RS23055 or EC042_RS00060

12. 4-Guanidinobutanoate amidinohydrolase (4GBTAH)
   4-Guanidinobutanoate + H2O <-> 4-Aminobutanoate + Urea  (cytosol)
   Genes: EC042_RS01975 or WP_001355157.1

13. Ornithine carbamoyltransferase (OCBT), EC 2.1.3.3
   Carbamoyl phosphate + L-Ornithine <-> L-citrulline + H+ + phosphate  (cytosol)
   Genes: 216592.3.4917_21.peg

14. Argininosuccinate Synthase (ARGSS), EC 6.3.4.5
   L-aspartate + ATP-energy + L-citrulline -> AMP + N(omega)-(L-Arginino)succinate + H+ + Diphosphate  (cytosol)
   Genes: 216592.3.3597_23.peg

15. Argininosuccinate Lyase (ARGSL), EC 4.3.2.1
   N(omega)-(L-Arginino)succinate <-> L-arginine + Fumarate  (cytosol)
   Genes: 216592.3.1248_25.peg or 216592.3.4498_26.peg

16. Arginine decarboxylase (ARGDC), EC 4.1.1.19
   L-arginine + H+ -> Agmatinium(2+) + CO2  (cytosol)
   Genes: EC042_RS23940 or EC042_RS16800 or (WP_001300904.1 or WP_000978620.1)

17. Agmatinase (AGMT), EC 3.5.3.11
   Agmatinium(2+) + H2O -> Putrescine + Urea  (cytosol)
   Genes: EC042_RS16795 or WP_000105566.1

18. Putrescine Transaminase (PTRCTA), EC 2.6.1.29, 2.6.1.82
   2-Oxoglutarate + Putrescine -> 4-Aminobutanal + L-glutamate  (cytosol)
   Genes: EC042_RS17945 or WP_001309772.1

19. Aminobutyraldehyde Dehydrogenase (ABUTD), EC 1.2.1.-, 1.2.1.19, 1.2.1.3
   4-Aminobutanal + H2O + NAD+ -> 4-Aminobutanoate + 2 H+ + NADH  (cytosol)
   Genes: (WP_001075657.1 or WP_000153502.1 or WP_014639341.1 or WP_000115951.1) or EC042_RS08315 or (WP_000799946.1 or WP_001289165.1 or EC042_RS19695) or EC042_RS08165

20. N-acetylglutamate synthase (ACGS), EC 2.3.1.1
   Acetyl-CoA + L-glutamate -> N-acetyl-L-glutamate(2-) + CoA + H+  (cytosol)
   Genes: 216592.3.3148_1.peg

21. Acetylglutamate kinase (ACGK), EC 2.7.2.8
   N-acetyl-L-glutamate(2-) + ATP-energy -> N-acetyl-L-gamma-glutamyl phosphate(3-) + ADP  (cytosol)
   Genes: (WP_001315126.1 or EC042_RS23115) or (EC042_RS23115 or WP_001315126.1)

22. N-acetyl-g-glutamyl-phosphate reductase (AGPR), EC 1.2.1.38
   2-acetamido-5-oxopentanoate + NADP+ + phosphate <-> N-acetyl-L-gamma-glutamyl phosphate(3-) + H+ + NADPH  (cytosol)
   Genes: 216592.3.4497_5.peg

23. Acetylornithine transaminase (ACOTA), EC 2.6.1.11
   N(2)-acetyl-L-ornithine + 2-Oxoglutarate <-> 2-acetamido-5-oxopentanoate + L-glutamate  (cytosol)
   Genes: 216592.3.4496_7.peg

24. Glutamate 5-kinase (GLU5K), EC 2.7.2.11
   ATP-energy + L-glutamate -> ADP + L-Glutamate 5-phosphate  (cytosol)
   Genes: 216592.3.319.peg

25. Glutamate-5-semialdehyde dehydrogenase, reversible (G5SDr)
   L-Glutamate 5-phosphate + H+ + NADPH <-> L-Glutamate 5-semialdehyde + NADP+ + phosphate  (cytosol)
   Genes: 216592.3.320.peg

26. L-Glutamate 5-Semialdehyde Dehydratase (Spontaneous) (G5SADs)
   L-Glutamate 5-semialdehyde -> 1-Pyrroline-5-carboxylate + H+ + H2O  (cytosol)

27. 1-pyrroline-5-carboxylate dehydrogenase (P5CD), EC 1.2.1.88, 1.5.1.12
   1-Pyrroline-5-carboxylate + 2 H2O + NAD+ -> L-glutamate + H+ + NADH  (cytosol)
   Genes: EC042_RS05725

28. 2-keto-4-methylthiobutyrate transamination (UNK3), EC 2.6.1.5, 2.6.1.57
   2-keto-4-methylthiobutyrate + L-glutamate -> 2-Oxoglutarate + L-methionine  (cytosol)
   Genes: EC042_RS03295

29. L-Erythro-4-Hydroxyglutamate:2-Oxoglutarate Aminotransferase (EHGLAT), EC 2.6.1.23
   2-Oxoglutarate + Erythro-4-hydroxy-L-glutamate(1-) -> 4-hydroxy-2-oxoglutarate(2-) + L-glutamate  (cytosol)
   Genes: EC042_RS05340 or WP_000462687.1

30. Succinylornithine transaminase (SOTA), EC 2.6.1.81
   2-Oxoglutarate + N2-Succinyl-L-ornithine -> L-glutamate + N2-Succinyl-L-glutamate 5-semialdehyde  (cytosol)
   Genes: EC042_RS10155

31. Succinylglutamic semialdehyde dehydrogenase (SGSAD), EC 1.2.1.71
   H2O + NAD+ + N2-Succinyl-L-glutamate 5-semialdehyde -> 2 H+ + NADH + N2-Succinyl-L-glutamate  (cytosol)
   Genes: EC042_RS10145

32. Succinylglutamate desuccinylase (SGDS), EC 3.5.1.96
   H2O + N2-Succinyl-L-glutamate -> L-glutamate + Succinate  (cytosol)
   Genes: (EC042_RS10135 or WP_000368500.1) or (EC042_RS10135 or WP_000368500.1)

33. L-ProlineNADP+ 5-oxidoreductase (P5CRyr)
   NADP+ + L-proline <-> 1-Pyrroline-5-carboxylate + 2 H+ + NADPH  (cytosol)
   Genes: WP_001304841.1 or EC042_RS02195

34. Arginine succinyltransferase (AST), EC 2.3.1.109
   L-arginine + Succinyl-CoA -> CoA + H+ + N2-Succinyl-L-arginine  (cytosol)
   Genes: WP_000989419.1 or EC042_RS10150

35. Succinylarginine dihydrolase (SADH), EC 3.5.3.23
   2 H+ + 2 H2O + N2-Succinyl-L-arginine -> CO2 + 2 Ammonium + N2-Succinyl-L-ornithine  (cytosol)
   Genes: EC042_RS10140 or WP_000994950.1

36. Arginine racemase (ARGR)
   L-arginine <-> D-arginine  (cytosol)
   Genes: EC042_RS22490 or EC042_RS13800

37. Ornithine Decarboxylase (ORNDC), EC 4.1.1.17
   H+ + L-Ornithine -> CO2 + Putrescine  (cytosol)
   Genes: (WP_014639294.1 or EC042_RS16940) or (WP_001120720.1 or EC042_RS16220)

38. Proline dehydrogenase (trans-4-Hydroxy-L-proline) (PROD3)
   FAD + Trans-4-hydroxy-L-proline <-> FADH2 + L-1-Pyrroline-3-hydroxy-5-carboxylate  (cytosol)
   Genes: EC042_RS05725

39. Carbamoyl-Phosphate Synthase (Glutamine-Hydrolysing) (CBPS), EC 6.3.5.5
   2 ATP-energy + L-glutamine + H2O + Bicarbonate -> 2 ADP + Carbamoyl phosphate + L-glutamate + 2 H+ + phosphate  (cytosol)
   Genes: 216592.3.37_4.peg or 216592.3.38_1.peg

40. N-acetylornithine carbamoyltransferase (ACOCT)
   N(2)-acetyl-L-ornithine + Carbamoyl phosphate -> phosphate + N-Acetyl-L-citrulline + H+  (cytosol)
   Genes: EC042_RS16785 or EC042_RS14260 or WP_000098614.1 or WP_000087291.1

41. L-ProlineNAD+ 5-Oxidoreductase (PRO1x), EC 1.5.1.2, 1.5.99.8
   NAD+ + L-proline -> 1-Pyrroline-5-carboxylate + 2 H+ + NADH  (cytosol)
   Genes: WP_001304841.1 or EC042_RS02195

42. Proline Dehydrogenase (PROD2), EC 1.5.-.-, 1.5.99.8
   FAD + L-proline -> FADH2 + 1-Pyrroline-5-carboxylate  (cytosol)
   Genes: EC042_RS05725

43. Gamma-glutamyl-gamma aminobutyric acid dehydrogenase, NAD (GGGABARr)
   Gamma-glutamyl-gamma-butyraldehyde + H2O + NAD+ <-> Gamma-glutamyl-gamma aminobutyric acid + 2 H+ + NADH  (cytosol)
   Genes: EC042_RS07540 or (EC042_RS19695 or WP_001289165.1 or WP_000799946.1)

44. 1-Pyrroline-4-hydroxy-2-carboxylate aminohydrolase (decyclizing) (1P4H2CBXLAH)
   1-Pyrroline-4-hydroxy-2-carboxylate + H+ + H2O <-> 2,5-Dioxopentanoate + Ammonium  (cytosol)
   Genes: EC042_RS02360

45. Carbamate kinase (CBMK)
   ATP-energy + CO2 + Ammonium -> ADP + Carbamoyl phosphate + 2 H+  (cytosol)
   Genes: WP_000661608.1 or WP_000855403.1 or EC042_RS01905 or EC042_RS02925

46. S-Adenosyl-L-methionine:[myelin-basic-protein]-arginine N-omega methyltransferase (MBPAOMT)
   S-Adenosyl-L-methionine + [Myeline basic protein]-L-arginine <-> S-Adenosyl-L-homocysteine + H+ + [Myeline basic protein] N(omega)-methyl-L-arginine  (cytosol)
   Genes: WP_000095993.1